One subsystem of AGORA2 Escherichia fergusonii ECD227, a genome-scale metabolic model of Escherichia fergusonii ECD227, version 2.01: 11 reactions and 17 genes.

reaction | equation | compartment | EC | gene rule | PMID
glutamate racemase | D-Glutamate <=> L-glutamate | cytosol | 5.1.1.3 | 981367.3.3707.peg | -
4-aminobutyrate transaminase | 4-Aminobutanoate + 2-Oxoglutarate <=> L-glutamate + Succinic semialdehyde | cytosol | 2.6.1.19 | ECD227_RS18795 | -
L-Alanine Transaminase | 2-Oxoglutarate + L-alanine <=> L-glutamate + Pyruvate | cytosol | 2.6.1.2 | 981367.3.855.peg | -
Glutamine Synthetase | ATP + L-glutamate + Ammonium => ADP + L-glutamine + H+ + phosphate | cytosol | 6.3.1.2 | 981367.3.3846_18.peg | -
glutaminase | L-glutamine + H2O => L-glutamate + Ammonium | cytosol | 1.4.1.13, 1.4.7.1, 3.5.1.2, 3.5.1.38, 4.3.3.6, 6.3.4.2, 6.3.5.2, 6.3.5.4, 6.3.5.5 | 981367.3.1565.peg or 981367.3.2786.peg | -
Glutamate Decarboxylase | L-glutamate + H+ => 4-Aminobutanoate + CO2 | cytosol | 4.1.1.15 | ECD227_RS13605 or ECD227_RS08350 | -
glutamate dehydrogenase (NADP) | L-glutamate + H2O + NADP+ <=> 2-Oxoglutarate + H+ + NADPH + Ammonium | cytosol | 1.4.1.4 | 981367.3.1285_8.peg | -
L-Glutamate:NADP+ oxidoreductase (transaminating) | 2 L-glutamate + NADP+ <=> 2-Oxoglutarate + L-glutamine + H+ + NADPH | cytosol | 1.4.1.13 | ECD227_RS06635 and (ECD227_RS18630 or ECD227_RS06630 or ECD227_RS17755) | -
glutamate synthase (NADH2) | 2-Oxoglutarate + L-glutamine + H+ + NADH => 2 L-glutamate + NAD+ | cytosol | 1.4.1.13 | 981367.3.3162_1.peg or 981367.3.3163_2.peg or 981367.3.670_2.peg | -
1-pyrroline-5-carboxylate dehydrogenase | 1-Pyrroline-5-carboxylate + 2 H2O + NAD+ => L-glutamate + H+ + NADH | cytosol | 1.5.1.12 | ECD227_RS12105 | -
1-pyrroline-5-carboxylate dehydrogenase | L-Glutamate 5-semialdehyde + H2O + NAD+ => L-glutamate + 2 H+ + NADH | cytosol | 1.5.1.12 | ECD227_RS12105 | -

Genes: ECD227_RS18795, 981367.3.855.peg, 981367.3.3846_18.peg, ECD227_RS13605, ECD227_RS08350, 981367.3.1285_8.peg, 981367.3.1565.peg, 981367.3.2786.peg, ECD227_RS06635, ECD227_RS18630, ECD227_RS06630, ECD227_RS17755, 981367.3.3707.peg, 981367.3.3162_1.peg, 981367.3.3163_2.peg, 981367.3.670_2.peg, ECD227_RS12105

Subsystem: Glutamate metabolism